Metabolism of xenobiotics by cytochrome P450 in Alteromonas macleodii
Subsystem of MIT1002_PriorityList_SEED_model (C-CoMP-STC/GEM-mit1002), a genome-scale metabolic model of Alteromonas macleodii. It holds 19 reactions and 9 genes.
The model file names no subsystems; reactions are grouped by the subsystem or pathway that their identifiers have in BiGG, VMH, KEGG or MetaCyc, so a group may be only a fragment of its pathway.

1. 1 1 dichloroethylene epoxide glutathione S chloroepoxyethyltransferase 2 S glutathionylacetyl chloride forming (rxn04895_c0), EC 2.5.1.18
   GSH + 2,2-Dichlorooxirane ⇌ H+ + Cl- + 2-(S-Glutathionyl)acetyl chloride  (cytosol_0)
   Genes: MIT1002_02102 or MIT1002_01715 or MIT1002_03774 or MIT1002_03068 or MIT1002_00147 or MIT1002_04110

2. chloroacetyl chloride glutathione S chloroacetyltransferase (rxn04896_c0), EC 2.5.1.18
   GSH + Chloroacetyl chloride ⇌ H+ + Cl- + S-(2-Chloroacetyl)glutathione  (cytosol_0)
   Genes: MIT1002_04110 or MIT1002_01715 or MIT1002_02102 or MIT1002_00147 or MIT1002_03068 or MIT1002_03774

3. 2 S glutathionylacetyl chloride glutathione 2 S glutathionylacetyltransferase (rxn07181_c0), EC 2.5.1.18
   GSH + 2-(S-Glutathionyl)acetyl chloride ⇌ H+ + Cl- + 2-(S-Glutathionyl)acetyl glutathione  (cytosol_0)
   Genes: MIT1002_03068 or MIT1002_03774 or MIT1002_00147 or MIT1002_01715 or MIT1002_02102 or MIT1002_04110

4. trichloroethene glutathione S 1 2 dichlorovinyltransferase (rxn04903_c0), EC 2.5.1.18
   GSH + TCE ⇌ H+ + Cl- + DCVG  (cytosol_0)
   Genes: MIT1002_04110 or MIT1002_01715 or MIT1002_02102 or MIT1002_03068 or MIT1002_03774 or MIT1002_00147

5. 1R glutathionyl 2R hydroxy 1 2 dihydronaphthalene glutathione lyase epoxide forming (rxn04810_c0), EC 2.5.1.18
   GSH + (1S,2R)-Naphthalene epoxide ⇌ (1R)-Glutathionyl-(2R)-hydroxy-1,2-dihydronaphthalene  (cytosol_0)
   Genes: MIT1002_02102 or MIT1002_01715 or MIT1002_00147 or MIT1002_03068 or MIT1002_03774 or MIT1002_04110

6. 1 nitro 7 hydroxy 8 glutathionyl 7 8 dihydronaphthalene glutathione lyase epoxide forming (rxn04830_c0), EC 2.5.1.18
   GSH + 1-Nitronaphthalene-7,8-oxide ⇌ 1-Nitro-7-hydroxy-8-glutathionyl-7,8-dihydronaphthalene  (cytosol_0)
   Genes: MIT1002_01715 or MIT1002_02102 or MIT1002_00147 or MIT1002_03774 or MIT1002_03068 or MIT1002_04110

7. 1 2 dibromoethane glutathione ethylenetransferase episulfonium forming (rxn04916_c0), EC 2.5.1.18
   GSH + 1,2-Dibromoethane ⇌ H+ + 2 HBr + Glutathione episulfonium ion  (cytosol_0)
   Genes: MIT1002_04110 or MIT1002_01715 or MIT1002_02102 or MIT1002_03068 or MIT1002_03774 or MIT1002_00147

8. 2 bromoacetaldehyde glutathione S formylmethyltransferase (rxn04919_c0), EC 2.5.1.18
   GSH + 2-Bromoacetaldehyde ⇌ H+ + HBr + S-(Formylmethyl)glutathione  (cytosol_0)
   Genes: MIT1002_03068 or MIT1002_03774 or MIT1002_00147 or MIT1002_02102 or MIT1002_01715 or MIT1002_04110

9. 1 nitro 7 glutathionyl 8 hydroxy 7 8 dihydronaphthalene glutathione lyase epoxide forming (rxn04831_c0), EC 2.5.1.18
   GSH + 1-Nitronaphthalene-7,8-oxide ⇌ 1-Nitro-7-glutathionyl-8-hydroxy-7,8-dihydronaphthalene  (cytosol_0)
   Genes: MIT1002_01715 or MIT1002_02102 or MIT1002_03068 or MIT1002_03774 or MIT1002_00147 or MIT1002_04110

10. 1R hydroxy 2R glutathionyl 1 2 dihydronaphthalene glutathione lyase epoxide forming (rxn04809_c0), EC 2.5.1.18
   GSH + (1R,2S)-Naphthalene epoxide ⇌ (1R)-Hydroxy-(2R)-glutathionyl-1,2-dihydronaphthalene  (cytosol_0)
   Genes: MIT1002_04110 or MIT1002_00147 or MIT1002_03068 or MIT1002_03774 or MIT1002_01715 or MIT1002_02102

11. 1 nitro 5 hydroxy 6 glutathionyl 5 6 dihydronaphthalene glutathione lyase epoxide forming (rxn04832_c0), EC 2.5.1.18
   GSH + 1-Nitronaphthalene-5,6-oxide ⇌ 1-Nitro-5-hydroxy-6-glutathionyl-5,6-dihydronaphthalene  (cytosol_0)
   Genes: MIT1002_04110 or MIT1002_02102 or MIT1002_01715 or MIT1002_03774 or MIT1002_03068 or MIT1002_00147

12. S 2 2 dichloro 1 hydroxyethyl glutathione 2 2 dichloroacetaldehyde lyase glutathione forming (rxn04894_c0), EC 2.5.1.18
   GSH + 2,2-Dichloroacetaldehyde ⇌ S-(2,2-Dichloro-1-hydroxy)ethyl glutathione  (cytosol_0)
   Genes: MIT1002_04110 or MIT1002_03774 or MIT1002_03068 or MIT1002_00147 or MIT1002_01715 or MIT1002_02102

13. 1 nitro 5 glutathionyl 6 hydroxy 5 6 dihydronaphthalene glutathione lyase epoxide forming (rxn04833_c0), EC 2.5.1.18
   GSH + 1-Nitronaphthalene-5,6-oxide ⇌ 1-Nitro-5-glutathionyl-6-hydroxy-5,6-dihydronaphthalene  (cytosol_0)
   Genes: MIT1002_02102 or MIT1002_01715 or MIT1002_03774 or MIT1002_03068 or MIT1002_00147 or MIT1002_04110

14. 3 4 dihydro 3 hydroxy 4 S glutathionyl bromobenzene glutathione lyase epoxide forming (rxn04872_c0), EC 2.5.1.18
   GSH + Bromobenzene-3,4-oxide ⇌ 3,4-Dihydro-3-hydroxy-4-S-glutathionyl bromobenzene  (cytosol_0)
   Genes: MIT1002_02102 or MIT1002_01715 or MIT1002_00147 or MIT1002_03774 or MIT1002_03068 or MIT1002_04110

15. 1S hydroxy 2S glutathionyl 1 2 dihydronaphthalene glutathione lyase epoxide forming (rxn04811_c0), EC 2.5.1.18
   GSH + (1S,2R)-Naphthalene epoxide ⇌ (1S)-Hydroxy-(2S)-glutathionyl-1,2-dihydronaphthalene  (cytosol_0)
   Genes: MIT1002_04110 or MIT1002_01715 or MIT1002_02102 or MIT1002_00147 or MIT1002_03068 or MIT1002_03774

16. Trichloroethanol:NAD+ oxidoreductase (rxn04908_c0), EC 1.1.1.1
   NADH + H+ + Chloral hydrate ⇌ H2O + NAD + Trichloroethanol  (cytosol_0)
   Genes: MIT1002_03255 or MIT1002_00636 or MIT1002_02315

17. 7 8 dihydro 7 hydroxy 8 S glutathionyl benzoapyrene hydrolase (rxn04887_c0), EC 2.5.1.18
   GSH + Benzo[a]pyrene-7,8-diol ⇌ H2O + 7,8-Dihydro-7-hydroxy-8-S-glutathionyl-benzo[a]pyrene  (cytosol_0)
   Genes: MIT1002_04110 or MIT1002_00147 or MIT1002_03068 or MIT1002_03774 or MIT1002_01715 or MIT1002_02102

18. 2 3 dihydro 2 S glutathionyl 3 hydroxy bromobenzene glutathione lyase epoxide forming (rxn04873_c0), EC 2.5.1.18
   GSH + Bromobenzene-2,3-oxide ⇌ 2,3-Dihydro-2-S-glutathionyl-3-hydroxy bromobenzene  (cytosol_0)
   Genes: MIT1002_00147 or MIT1002_03774 or MIT1002_03068 or MIT1002_01715 or MIT1002_02102 or MIT1002_04110

19. 4 5 dihydro 4 hydroxy 5 S glutathionyl benzoapyrene glutathione lyase epoxide forming (rxn04886_c0), EC 2.5.1.18
   GSH + Benzo[a]pyrene-4,5-oxide ⇌ 4,5-Dihydro-4-hydroxy-5-S-glutathionyl-benzo[a]pyrene  (cytosol_0)
   Genes: MIT1002_00147 or MIT1002_03774 or MIT1002_03068 or MIT1002_02102 or MIT1002_01715 or MIT1002_04110